Glutamate metabolism in Homo sapiens
Subsystem of KM12_Zielinski_2017_core (PhysiCelldFBA/dfba_sbml_models), a genome-scale metabolic model of Homo sapiens. It holds 4 reactions and 6 genes.
The model file names no subsystems; reactions are grouped by the subsystem or pathway that their identifiers have in BiGG, VMH, KEGG or MetaCyc, so a group may be only a fragment of its pathway.

reaction | equation | compartment | EC | gene rule | PMID
CBPSam: carbamoyl-phosphate synthase (ammonia) (mitochondria | 2 ATP + Bicarbonate + Ammonium -> 2 ADP + Carbamoyl phosphate + 2 H+ + Phosphate | mitochondrion | 6.3.4.16, 6.3.5.5 | CPS1 or CPS1 | -
GLUNm: glutaminase (mitochondrial) | L-Glutamine + H2O -> L-Glutamate + Ammonium | mitochondrion | 1.4.1.13, 1.4.7.1, 3.5.1.2 | GLS or GLS2 or GLS2 | -
GLUDym: glutamate dehydrogenase (NADP), mitochondrial | L-Glutamate + H2O + NADP+ -> 2-Oxoglutarate + H+ + NADPH + Ammonium | mitochondrion | 1.4.1.13, 1.4.1.3, 1.4.1.4 | GLUD2 or GLUD1 | -
P5CDm: 1-pyrroline-5-carboxylate dehydrogenase, mitochondrial | 1-Pyrroline-5-carboxylate + 2 H2O + NADP+ -> L-Glutamate + H+ + NADPH | mitochondrion | 1.2.1.88, 1.5.1.12 | ALDH4A1 or ALDH4A1 | -